One subsystem of GintestinalisAssemblageEP15 (maureencarey/paradigm), a genome-scale metabolic model of an organism or community that the file does not name: 9 reactions and 4 genes.
The model file names no subsystems; reactions are grouped by the subsystem or pathway that their identifiers have in BiGG, VMH, KEGG or MetaCyc, so a group may be only a fragment of its pathway.

- D-Glyceraldehyde + H+ + NADPH -> Glycerol + NADP+ in the cytoplasm. Alcohol dehydrogenase  glycerol  NADP (EC 1.1.1.2, 1.1.1.372, 1.1.1.72, 1.1.1.21), encoded by GLP15_1649-t26_1-p1 or GLP15_3959-t26_1-p1.
- Glycerol + NADP+ -> Dihydroxyacetone + H+ + NADPH in the cytoplasm. Glycerol dehydrogenase  NADP dependent (EC 1.1.1.156), encoded by GLP15_1649-t26_1-p1.
- ATP + CoA + Octadecenoate (n-C18:1) -> AMP + (11Z)-octadecenoyl-coa + Diphosphate in the cytoplasm. Long-chain acyl-CoA synthetase (18:1(11Z)), encoded by GLP15_2964-t26_1-p1.
- Glycerol 3-phosphate + (11Z)-octadecenoyl-coa -> 1-octadec-11-enoyl-sn-glycerol 3-phosphate + CoA in the cytoplasm. Glycerol-3-phosphate: acyl-coa acyltransferase (18:1(11Z)), encoded by GLP15_1652-t26_1-p1.
- Glycerol 3-phosphate + Palmitoyl-CoA (n-C16:0CoA) -> 1-hexadecanoyl-sn-glycerol 3-phosphate + CoA in the cytoplasm. Glycerol-3-phosphate: acyl-coa acyltransferase (16:0) (EC 2.3.1.15), encoded by GLP15_1652-t26_1-p1.
- ATP + CoA + Octadecenoate (18:1(9Z)) -> AMP + (9Z)-octadecenoyl-coa + Diphosphate in the cytoplasm. Long-chain acyl-CoA synthetase (18:1(9Z)), encoded by GLP15_2964-t26_1-p1.
- Glycerol 3-phosphate + (9Z)-octadecenoyl-coa -> 1-octadec-9-enoyl-sn-glycerol 3-phosphate + CoA in the cytoplasm. Glycerol-3-phosphate: acyl-coa acyltransferase (18:1(9Z)), encoded by GLP15_1652-t26_1-p1.
- ATP + CoA + Octadecanoate (n-C18:0) -> AMP + Octadecanoyl-coa + Diphosphate in the cytoplasm. Long-chain acyl-CoA synthetase (18:0), encoded by GLP15_2964-t26_1-p1.
- Glycerol 3-phosphate + Octadecanoyl-coa -> 1-octadecanoyl-sn-glycerol 3-phosphate + CoA in the cytoplasm. Glycerol-3-phosphate: acyl-coa acyltransferase (18:0), encoded by GLP15_1652-t26_1-p1.

Subsystem: Glycerolipid metabolism